One subsystem of AGORA2 Enterococcus faecalis T19, a genome-scale metabolic model of Enterococcus faecalis T19, version 2.01: 3 reactions and 2 genes.

- 2-phosphonatoglycolate(3-) + H2O → glycolate + phosphate in the cytosol. Phosphoglycolate Phosphatase (EC 3.1.3.18), encoded by WO7_RS16825.
- 2-Hydroxy-3-oxopropanoate + H+ + NADH → D-glycerate + NAD+ in the cytosol. tartronate semialdehyde reductase irreversible, encoded by WO7_RS16250.
- 2-Hydroxy-3-oxopropanoate + H+ + NADPH ⇌ D-glycerate + NADP+ in the cytosol. tartronate semialdehyde reductase, NADP (EC 1.1.1.60), encoded by WO7_RS16250.

Subsystem: Glyoxylate and dicarboxylate metabolism